Pantothenate and CoA biosynthesis in Gardnerella vaginalis
Subsystem of 2702.103 (emmamglass/bacterialvaginosis_interactions), a genome-scale metabolic model of Gardnerella vaginalis. It holds 9 reactions and 6 genes.
The model file names no subsystems; reactions are grouped by the subsystem or pathway that their identifiers have in BiGG, VMH, KEGG or MetaCyc, so a group may be only a fragment of its pathway.
Identifiers like gvh:HMPREF9231_0309 are KEGG genes, often of other species, which seem to stand in for this genome's matching genes.

1. CoA:apo-[acyl-carrier-protein] pantetheinephosphotransferase (rxn06023_c), EC 2.7.8.-, 2.7.8.7
   apo-ACP + CoA <=> Adenosine 3-5-bisphosphate + ACP  (cytosol)
   Genes: gvh:HMPREF9231_0309

2. Acetolactate Synthase (rxn33164_c), EC 2.2.1.6
   2 Pyruvate + H+ => ALCTT + CO2  (cytosol)
   Genes: gvg:HMPREF0421_20896

3. ATP:pantothenate 4'-phosphotransferase (rxn02128_c), EC 2.7.1.33, 2.7.1.34
   Pantetheine + ATP <=> Phosphopantetheine + ADP + H+  (cytosol)
   Genes: gvh:HMPREF9231_0649

4. Pantetheine-Phosphate Adenylyltransferase (rxn32643_c), EC 2.7.7.3
   ATP + Phosphopantetheine => PPi + Dephospho-CoA  (cytosol)
   Genes: gvh:HMPREF9231_0402

5. Dephospho-Coa Kinase (rxn33067_c), EC 2.7.1.24
   Dephospho-CoA + ATP => CoA + ADP + H+  (cytosol)
   Genes: gvg:HMPREF0421_20978

6. ATP:pantothenate 4'-phosphotransferase (rxn03047_c), EC 2.7.1.33
   N-Pantothenoylcysteine + ATP <=> (R)-4'-Phosphopantothenoyl-L-cysteine + ADP + H+  (cytosol)
   Genes: gvh:HMPREF9231_0649

7. (R)-Pantoate:NADP+ 2-oxidoreductase (rxn37906_c), EC 1.1.1.169
   Pantoate + NADP <=> 2-Dehydropantoate + NADPH + H+  (cytosol)
   Genes: gvh:HMPREF9231_0081

8. (R)-pantetheine amidohydrolase (rxn02130_c), EC 3.5.1.92
   H2O + Pantetheine <=> PAN + Cysteamine  (cytosol)

9. ATP:pantothenate 4'-phosphotransferase (rxn12510_c), EC 2.7.1.33
   PAN + ATP <=> 4-phosphopantothenate + ADP + H+  (cytosol)
   Genes: gvh:HMPREF9231_0649

Genes: gvg:HMPREF0421_20978, gvh:HMPREF9231_0309, gvg:HMPREF0421_20896, gvh:HMPREF9231_0649, gvh:HMPREF9231_0081, gvh:HMPREF9231_0402